A KEGG organism pathway
Organism: Pseudomonas aeruginosa M18 (Prokaryotes > Bacteria > other Gammaproteobacteria > Pseudomonas)
Projected from a reference pathway through KEGG orthologs, so not all of it need apply to this organism.

Reaction sequence 1 (genes listed for only part of it):
(1) GTP => Formamidopyrimidine nucleoside triphosphate. GTP + H2O <=> Formamidopyrimidine nucleoside triphosphate (R00428, EC 3.5.4.16). Catalysed by GTP cyclohydrolase IA: folE1 (PAM18_1528), folE (PAM18_3373); GTP cyclohydrolase IB: PAM18_5661.
(2) Formamidopyrimidine nucleoside triphosphate => 2,5-Diaminopyrimidine nucleoside triphosphate. Formamidopyrimidine nucleoside triphosphate + H2O <=> 2,5-Diaminopyrimidine nucleoside triphosphate + Formate (R05046, EC 3.5.4.16). Catalysed by GTP cyclohydrolase IA: folE1, folE; GTP cyclohydrolase IB: PAM18_5661.
(3) 2,5-Diaminopyrimidine nucleoside triphosphate <=> 2,5-Diamino-6-(5'-triphosphoryl-3',4'-trihydroxy-2'-oxopentyl)-amino-4-oxopyrimidine (R05048, EC 3.5.4.16). Catalysed by GTP cyclohydrolase IA: folE1, folE; GTP cyclohydrolase IB: PAM18_5661.
(4) 2,5-Diamino-6-(5'-triphosphoryl-3',4'-trihydroxy-2'-oxopentyl)-amino-4-oxopyrimidine => 7,8-Dihydroneopterin 3'-triphosphate. 7,8-Dihydroneopterin 3'-triphosphate + H2O <=> 2,5-Diamino-6-(5'-triphosphoryl-3',4'-trihydroxy-2'-oxopentyl)-amino-4-oxopyrimidine (R04639, EC 3.5.4.16). Catalysed by GTP cyclohydrolase IA: folE1, folE; GTP cyclohydrolase IB: PAM18_5661.
(5) 7,8-Dihydroneopterin 3'-triphosphate => Dihydroneopterin phosphate. Reaction R04638. No gene is listed for this step.
(6) Dihydroneopterin phosphate => 7,8-Dihydroneopterin. Reaction R04621. No gene is listed for this step.
Alternative to steps 5-6: 7,8-Dihydroneopterin 3'-triphosphate => 7,8-Dihydroneopterin. 7,8-Dihydroneopterin 3'-triphosphate + 3 H2O <=> 7,8-Dihydroneopterin + 3 Orthophosphate (R04620, EC 3.1.3.1). Catalysed by alkaline phosphatase: phoA (PAM18_1672); alkaline phosphatase D: PAM18_1030.
(7) 7,8-Dihydroneopterin => 6-(Hydroxymethyl)-7,8-dihydropterin. 7,8-Dihydroneopterin <=> Glycolaldehyde + 6-(Hydroxymethyl)-7,8-dihydropterin (R03504, EC 4.1.2.25). Catalysed by 7,8-dihydroneopterin aldolase/epimerase/oxygenase: folB (PAM18_0583).
(8) 6-(Hydroxymethyl)-7,8-dihydropterin => 6-Hydroxymethyl-7,8-dihydropterin diphosphate. ATP + 6-(Hydroxymethyl)-7,8-dihydropterin <=> AMP + 6-Hydroxymethyl-7,8-dihydropterin diphosphate (R03503, EC 2.7.6.3). Catalysed by 2-amino-4-hydroxy-6-hydroxymethyldihydropteridine diphosphokinase: PAM18_0584, folK (PAM18_4836).
(9) From the product of step 7: 6-(Hydroxymethyl)-7,8-dihydropterin => Dihydropteroate. 6-(Hydroxymethyl)-7,8-dihydropterin + 4-Aminobenzoate <=> Dihydropteroate + H2O (R03066, EC 2.5.1.15). Catalysed by dihydropteroate synthase: folP (PAM18_4858).
(10) From the product of step 8: 6-Hydroxymethyl-7,8-dihydropterin diphosphate => Dihydropteroate. 6-Hydroxymethyl-7,8-dihydropterin diphosphate + 4-Aminobenzoate <=> Diphosphate + Dihydropteroate (R03067, EC 2.5.1.15). Catalysed by dihydropteroate synthase: folP.
(11) Dihydropteroate => Dihydrofolate. ATP + Dihydropteroate + L-Glutamate <=> ADP + Orthophosphate + Dihydrofolate (R02237, EC 6.3.2.12, 6.3.2.17). Catalysed by dihydrofolate synthase / folylpolyglutamate synthase: folC (PAM18_1852).
(12) Dihydrofolate <=> Tetrahydrofolate. Tetrahydrofolate + NAD+ <=> Dihydrofolate + NADH + H+ (R00936, EC 1.5.1.3). Catalysed by dihydrofolate reductase: folA (PAM18_0348); dihydromonapterin reductase / dihydrofolate reductase: PAM18_1529. Alternatively: Tetrahydrofolate + NADP+ <=> Dihydrofolate + NADPH + H+ (R00939, EC 1.5.1.3). Catalysed by dihydrofolate reductase: folA; dihydromonapterin reductase / dihydrofolate reductase: PAM18_1529.

Reaction sequence 2:
(1) GTP => Formamidopyrimidine nucleoside triphosphate. Reaction R00428 (folE1, folE, PAM18_5661), as in step 1 of reaction sequence 1.
(2) Formamidopyrimidine nucleoside triphosphate => 2,5-Diaminopyrimidine nucleoside triphosphate. Reaction R05046 (folE1, folE, PAM18_5661), as in step 2 of reaction sequence 1.
(3) 2,5-Diaminopyrimidine nucleoside triphosphate => 2,5-Diamino-6-(5'-triphosphoryl-3',4'-trihydroxy-2'-oxopentyl)-amino-4-oxopyrimidine. Reaction R05048 (folE1, folE, PAM18_5661), as in step 3 of reaction sequence 1.
(4) 2,5-Diamino-6-(5'-triphosphoryl-3',4'-trihydroxy-2'-oxopentyl)-amino-4-oxopyrimidine => 7,8-Dihydroneopterin 3'-triphosphate. Reaction R04639 (folE1, folE, PAM18_5661), as in step 4 of reaction sequence 1.
(5) 7,8-Dihydroneopterin 3'-triphosphate => 6-Carboxy-5,6,7,8-tetrahydropterin. 7,8-Dihydroneopterin 3'-triphosphate + H2O <=> 6-Carboxy-5,6,7,8-tetrahydropterin + Acetaldehyde + Triphosphate (R09959, EC 4.1.2.50). Catalysed by 6-pyruvoyltetrahydropterin/6-carboxytetrahydropterin synthase: PAM18_2307.
(6) 6-Carboxy-5,6,7,8-tetrahydropterin => 7-Carboxy-7-carbaguanine. 6-Carboxy-5,6,7,8-tetrahydropterin <=> 7-Carboxy-7-carbaguanine + Ammonia (R10002, EC 4.3.99.3). Catalysed by 7-carboxy-7-deazaguanine synthase: PAM18_4062.
(7) 7-Carboxy-7-carbaguanine => 7-Cyano-7-carbaguanine. 2 ATP + Ammonia + 7-Carboxy-7-carbaguanine <=> 2 AMP + 2 Diphosphate + 7-Cyano-7-carbaguanine (R09978, EC 6.3.4.20). Catalysed by 7-cyano-7-deazaguanine synthase: PAM18_4061.
(8) 7-Cyano-7-carbaguanine => 7-Aminomethyl-7-carbaguanine. 7-Aminomethyl-7-carbaguanine + 2 NADP+ <=> 7-Cyano-7-carbaguanine + 2 NADPH + 2 H+ (R07605, EC 1.7.1.13). Catalysed by 7-cyano-7-deazaguanine reductase: queF (PAM18_2157).

Further reactions:
GTP => 2,5-Diamino-6-(5-phospho-D-ribosylamino)pyrimidin-4(3H)-one. GTP + 4 H2O <=> Formate + 2,5-Diamino-6-(5-phospho-D-ribosylamino)pyrimidin-4(3H)-one + 2 Orthophosphate (R00425, EC 3.5.4.25). Catalysed by GTP cyclohydrolase II: ribA (PAM18_0893); 3,4-dihydroxy 2-butanone 4-phosphate synthase / GTP cyclohydrolase II: ribB (PAM18_0886).
7,8-Dihydroneopterin 3'-triphosphate => 6-Pyruvoyltetrahydropterin. 7,8-Dihydroneopterin 3'-triphosphate <=> 6-Pyruvoyltetrahydropterin + Triphosphate (R04286, EC 4.2.3.12). Catalysed by 6-pyruvoyltetrahydropterin/6-carboxytetrahydropterin synthase: PAM18_2307.
GTP => (8S)-3',8-Cyclo-7,8-dihydroguanosine 5'-triphosphate. GTP + S-Adenosyl-L-methionine + Reduced acceptor <=> (8S)-3',8-Cyclo-7,8-dihydroguanosine 5'-triphosphate + 5'-Deoxyadenosine + L-Methionine + Acceptor (R09394, EC 4.1.99.22). Catalysed by GTP 3',8-cyclase: moaA (PAM18_1072), moaA2 (PAM18_3626).
(8S)-3',8-Cyclo-7,8-dihydroguanosine 5'-triphosphate => Precursor Z. (8S)-3',8-Cyclo-7,8-dihydroguanosine 5'-triphosphate + H2O <=> Precursor Z + Diphosphate (R11372, EC 4.6.1.17). Catalysed by cyclic pyranopterin monophosphate synthase: moaC (PAM18_1022).
7,8-Dihydroneopterin 3'-triphosphate <=> 7,8-Dihydromonapterin 3'-triphosphate (R11082, EC 5.1.99.7). Catalysed by D-erythro-7,8-dihydroneopterin triphosphate epimerase: folX (PAM18_1527).
7,8-Dihydroneopterin => 7,8-Dihydroxanthopterin. 7,8-Dihydroneopterin + Oxygen <=> 7,8-Dihydroxanthopterin + Formate + Glycolaldehyde (R11037, EC 1.13.11.81). Catalysed by 7,8-dihydroneopterin aldolase/epimerase/oxygenase: folB.
7,8-Dihydroneopterin <=> 7,8-Dihydromonapterin (R11073, EC 5.1.99.8). Catalysed by 7,8-dihydroneopterin aldolase/epimerase/oxygenase: folB.
7,8-Dihydromonapterin => 5,6,7,8-Tetrahydromonapterin. 5,6,7,8-Tetrahydromonapterin + NADP+ <=> 7,8-Dihydromonapterin + NADPH + H+ (R11019, EC 1.5.1.50). Catalysed by dihydromonapterin reductase / dihydrofolate reductase: PAM18_1529.
Dihydrofolate <=> Folate. Dihydrofolate + NAD+ <=> Folate + NADH + H+ (R02235, EC 1.5.1.3). Catalysed by dihydrofolate reductase: folA.
Folate => Tetrahydrofolate. Tetrahydrofolate + 2 NAD+ <=> Folate + 2 NADH + 2 H+ (R00937, EC 1.5.1.3). Catalysed by dihydrofolate reductase: folA.
Tetrahydrofolate <=> THF-L-glutamate. ATP + Tetrahydrofolate + L-Glutamate <=> ADP + Orthophosphate + THF-L-glutamate (R00942, EC 6.3.2.17). Catalysed by dihydrofolate synthase / folylpolyglutamate synthase: folC.
Folate => Tetrahydrofolate. Tetrahydrofolate + 2 NADP+ <=> Folate + 2 NADPH + 2 H+ (R00940, EC 1.5.1.3). Catalysed by dihydrofolate reductase: folA.
Dihydrofolate <=> Folate. Dihydrofolate + NADP+ <=> Folate + NADPH + H+ (R02236, EC 1.5.1.3). Catalysed by dihydrofolate reductase: folA.
Tetrahydrobiopterin => 4a-Hydroxytetrahydrobiopterin. L-Phenylalanine + Tetrahydrobiopterin + Oxygen <=> L-Tyrosine + 4a-Hydroxytetrahydrobiopterin (R07211, EC 1.14.16.1). Catalysed by phenylalanine-4-hydroxylase: phhA (PAM18_4167).
4a-Hydroxytetrahydrobiopterin => Dihydrobiopterin. 4a-Hydroxytetrahydrobiopterin <=> Dihydrobiopterin + H2O (R04734, EC 4.2.1.96). Catalysed by 4a-hydroxytetrahydrobiopterin dehydratase: phhB (PAM18_4168).
7,8-Dihydrobiopterin => Tetrahydrobiopterin. Tetrahydrobiopterin + NADP+ <=> 7,8-Dihydrobiopterin + NADPH + H+ (R11765, EC 1.5.1.3). Catalysed by dihydrofolate reductase: folA.
Chorismate => 4-Amino-4-deoxychorismate. Chorismate + L-Glutamine <=> 4-Amino-4-deoxychorismate + L-Glutamate (R01716, EC 2.6.1.85). Catalysed by para-aminobenzoate synthetase component I: pabB (PAM18_3288).
4-Amino-4-deoxychorismate => 4-Aminobenzoate. 4-Amino-4-deoxychorismate <=> 4-Aminobenzoate + Pyruvate (R05553, EC 4.1.3.38). Catalysed by 4-amino-4-deoxychorismate lyase: pabC (PAM18_1997).
THF-polyglutamate <=> THF-polyglutamate. ATP + THF-polyglutamate(n) + L-Glutamate <=> ADP + Orthophosphate + THF-polyglutamate(n+1) (R04241, EC 6.3.2.17). Catalysed by dihydrofolate synthase / folylpolyglutamate synthase: folC.

Other genes on the map:
[EC:3.1.3.1]

This pathway is Folate biosynthesis - Pseudomonas aeruginosa M18.
KEGG pathway paf00790
Class: Metabolism > Metabolism of cofactors and vitamins

Modules complete in this genome:
Tetrahydrofolate biosynthesis, GTP => THF (M00126)
Molybdenum cofactor biosynthesis, GTP => molybdenum cofactor (M00880)
PreQ1 biosynthesis, GTP => 7-Aminomethyl-7-deazaguanine (M00988)
